Synechocystis_6803 (krotlkpt/syn-growth-fit): Reactions with no subsystem
Organism: Synechocystis sp. PCC 6803
79 reactions and 105 genes.

- 5-Guanidino-2-oxopentanoate + H2O2 -> 4-Guanidinobutanoate + CO2 + H2O in the cytosol. AG0031, no gene assigned.
- 0.7749 dCTP + 0.8487 dATP + 0.7772 dGTP + 0.8517 dTTP -> 0.985 DNA component of biomass + 3.2525 Diphosphate in the cytosol. BM0002, no gene assigned.
- 53.35 ATP [cytosol] + 53.35 H2O [cytosol] + 0.5165 Protein component of biomass [cytosol] + 0.0314 DNA component of biomass [cytosol] + 0.1722 RNA component of biomass [cytosol] + 0.0597 Cell wall component of biomass [cytosol] + 0.1215 Lipid component of biomass [cytosol] + 0.0294 Soluble pool component of biomass [cytosol] + 0.0101 Ion component of biomass [cytosol] + 0.0247 Pigment component of biomass [cytosol] + 0.0345 Glycogen component of biomass [cytosol] -> Biomass [extracellular space] + 53.35 ADP [cytosol] + 53.35 Orthophosphate [cytosol] + 53.35 H+ [cytosol]. BM0009, no gene assigned.
- 0.808 GTP + 0.73 ATP + 0.7799 CTP + 0.8012 UTP -> 0.985 RNA component of biomass + 3.1191 Diphosphate in the cytosol. BM0003, no gene assigned.
- 1.147 Putrescine + 0.233 Spermidine + 0.01 Acetyl-CoA + 0.006 CoA + 0.003 Succinyl-CoA + 0.001 Malonyl-CoA + 0.062 NAD+ + 0.002 NADH + 0.004 NADP+ + 0.012 NADPH + 0.008 FAD + 0.008 Tetrahydrofolate + 0.008 5,10-Methenyltetrahydrofolate + 0.008 5-Methyltetrahydrofolate + 0.008 Thiamin diphosphate + 0.008 Pyridoxal phosphate + 0.008 Heme O + 0.008 Heme A + 0.008 Heme + 0.008 Glutathione + 0.008 Cobamide coenzyme + 0.002 di-trans,poly-cis-Undecaprenyl diphosphate + 0.008 10-Formyltetrahydrofolate + 0.008 Chorismate + 0.008 S-Adenosyl-L-methionine + 0.008 Riboflavin -> 0.985 Soluble pool component of biomass in the cytosol. BM0006, no gene assigned.
- beta-Carotene + Oxygen -> Echinenone + H2O in the cytosol. CA0012, encoded by slr0088.
- 0.827 Chlorophyll a + 0.134 beta-Carotene + 0.113 Zeaxanthin + 0.098 Echinenone + 0.063 gamma-Carotene + 0.01 alpha-Tocopherol + 0.001 beta-Tocopherol + 0.001 gamma-Tocopherol + 0.009 delta-Tocopherol + 0.067 Phylloquinone -> 0.985 Pigment component of biomass in the cytosol. BM0008, no gene assigned.
- Protochlorophyllide + 2 Reduced ferredoxin + 2 ATP + 2 H2O -> Chlorophyllide + 2 Oxidized ferredoxin + 2 ADP + 2 Orthophosphate in the cytosol. CP0018 (EC 1.3.7.7), encoded by slr0749 and slr0750 and slr0772.
- 2 Reduced ferredoxin + Thioredoxin disulfide + 2 H+ <-> 2 Oxidized ferredoxin + Thioredoxin in the cytosol. Ferredoxin thioredoxin reductase (EC 1.8.7.2), encoded by sll0554 and ssr0330.
- HCO3- <-> Carbonic acid in the carboxyzome. GE0002, no gene assigned.
- Glycine + H2O + NAD+ <-> Glyoxylate + NH3 + NADH + H+ in the cytosol. Glycine oxidoreductase (NADH) (EC 1.4.1.1), encoded by sll1682.
- ATP + L-Glutamate + (S)-2-Aminobutanoate <-> ADP + Orthophosphate + gamma-L-Glutamyl-L-2-aminobutyrate + H+ in the cytosol. GM0038 (EC 6.3.2.2), encoded by slr0990.
- ATP + gamma-L-Glutamyl-L-2-aminobutyrate + Glycine -> ADP + Orthophosphate + Ophthalmate + 3 H+ in the cytosol. GM0040 (EC 6.3.2.3), encoded by slr1238.
- Heme + 6 Reduced ferredoxin + 3 Oxygen + 5 H+ -> Biliverdin + CO + Fe2+ + 6 Oxidized ferredoxin + 3 H2O in the cytosol. HE0004 (EC 1.14.14.18), encoded by sll1184 or sll1875.
- 17.04 Potassium + 1.136 NH4+ + 0.757 Magnesium + 0.454 Calcium + 0.682 Fe2+ + 0.682 Fe3+ + 0.303 Copper + 0.303 Manganese + 0.303 Molybdate + 0.303 Cobalt ion + 0.303 Zinc + 0.379 Sulfate + 0.379 Orthophosphate + 0.379 Sodium -> 0.985 Ion component of biomass in the cytosol. BM0007, no gene assigned.
- (9Z)-Hexadecanoyl-[acp] + NADPH + H+ + Oxygen <-> Hexadecenoyl-[acyl-carrier protein] + NADP+ + 2 H2O in the cytosol. Delta-9 desaturase (EC 1.14.19.1), encoded by sll0541.
- Octadecanoyl-[acyl-carrier protein] + NADPH + H+ + Oxygen <-> Oleoyl-[acyl-carrier protein] + NADP+ + 2 H2O in the cytosol. LI0037 (EC 1.14.19.1), encoded by sll0541.
- Oleoyl-[acyl-carrier protein] + NADPH + H+ + Oxygen <-> Linoleoyl-[acyl-carrier protein] + NADP+ + 2 H2O in the cytosol. LI0038 (EC 1.14.19.-), encoded by slr1350.
- Linoleoyl-[acyl-carrier protein] + NADPH + H+ + Oxygen <-> gamma-Linolenoyl-ACPgamma-Linolenoyl-[acyl-carrier protein](6Z,9Z,12Z)-Octadecatrienoyl-ACP(6Z,9Z,12Z)-Octadecatrienoyl-[acyl-carrier protein] + NADP+ + 2 H2O in the cytosol. Delta-6 desaturase (EC 1.14.19.3), encoded by sll0262.
- Linoleoyl-[acyl-carrier protein] + NADPH + H+ + Oxygen <-> alpha-Linolenoyl-ACP + NADP+ + 2 H2O in the cytosol. Delta-15 desaturase (EC 1.14.19.-), encoded by sll1441.
- alpha-Linolenoyl-ACP + NADPH + H+ + Oxygen <-> Stearidonoyl-[acp]Stearidonoyl-[acyl-carrier protein](6Z,9Z,12Z,Z15)-Octadecatrienoyl-ACP(6Z,9Z,12Z,Z15)-Octadecatrienoyl-[acyl-carrier protein] + NADP+ + 2 H2O in the cytosol. Delta-6 desaturase (EC 1.14.19.3), encoded by sll0262.
- Linoleoyl-[acyl-carrier protein] + 1-octadec-9-12-15-trienoyl-sn-glycerol 3-phosphate -> Acyl-carrier protein + 1,2-dioctadec-9-12-15-trienoyl-sn-glycerol 3-phosphate in the cytosol. 1-octadec-enoyl-sn-glycerol 3-phosphate O-acyltransferase (n-C18 3), encoded by sll1848 and sll1752 and slr2060.
- 1,2-Diacyl-sn-glycerol (dioctadec-9-12-15-trienoyl, n-C18 3) + ATP <-> ADP + H+ + 1,2-dioctadec-9-12-15-trienoyl-sn-glycerol 3-phosphate in the cytosol. Diacylglycerol kinase (n-C18:3 9 12 15), encoded by slr0054.
- H2O <-> H+ + HO- in the extracellular space. ME0003, no gene assigned.
- CO2 + HO- <-> HCO3- in the extracellular space. ME0002, no gene assigned.
- Carbonic acid <-> HCO3- in the extracellular space. HMR 5409, no gene assigned.
- HCO3- <-> CarbonateCO32- in the extracellular space. ME0007, no gene assigned.
- HCO3- + HO- + H+ <-> CarbonateCO32- + H2O in the extracellular space. ME0008, no gene assigned.
- Carbonic acid + H+ <-> CO2 + H2O in the extracellular space. ME0006, no gene assigned.
- Photon -> Photons with 680nm wavelength in the thylakoid membrane. PR0002, no gene assigned.
- Photons with 680nm wavelength + Neutral reaction centre of the Photosystem II (light with 680 nm is sufficient for the excitation of the one reaction center) + Internal bound plastoquinone of the Photosystem II -> Positive charged reaction centre of the Photosystem II (light with 680 nm is sufficient for the excitation of the one reaction center) + Internal bound semiquinone radical of the Photosystem II in the thylakoid membrane. PR0036, encoded by sll0258 and sll0427 and sll0849 and sll0851 and sll1194 and sll1398 and sll1418 and sll1867 and slr0906 and slr0927 and slr1181 and slr1311 and slr1645 and slr1739 and slr2034 and sml0001 and sml0002 and sml0003 and sml0005 and sml0007 and smr0001 and smr0006 and smr0007 and smr0008 and smr0009 and ssl2598 and ssr3451 and sll0217 and sll0219 and sll1281.
- Positive charged reaction centre of the Photosystem II (light with 680 nm is sufficient for the excitation of the one reaction center) + Starting state of a cluster of probably four manganese atoms -> Neutral reaction centre of the Photosystem II (light with 680 nm is sufficient for the excitation of the one reaction center) + First oxidation state of the cluster of manganese atoms in the Photosystem II (needed for water splitting) in the thylakoid membrane. PR0039, encoded by sll0258 and sll0427 and sll0849 and sll0851 and sll1194 and sll1398 and sll1418 and sll1867 and slr0906 and slr0927 and slr1181 and slr1311 and slr1645 and slr1739 and slr2034 and sml0001 and sml0002 and sml0003 and sml0005 and sml0007 and smr0001 and smr0006 and smr0007 and smr0008 and smr0009 and ssl2598 and ssr3451 and sll0217 and sll0219 and sll1281.
- Positive charged reaction centre of the Photosystem II (light with 680 nm is sufficient for the excitation of the one reaction center) + First oxidation state of the cluster of manganese atoms in the Photosystem II (needed for water splitting) -> Neutral reaction centre of the Photosystem II (light with 680 nm is sufficient for the excitation of the one reaction center) + Second oxidation state of the cluster of manganese atoms in the Photosystem II (needed for water splitting) in the thylakoid membrane. PR0040, encoded by sll0258 and sll0427 and sll0849 and sll0851 and sll1194 and sll1398 and sll1418 and sll1867 and slr0906 and slr0927 and slr1181 and slr1311 and slr1645 and slr1739 and slr2034 and sml0001 and sml0002 and sml0003 and sml0005 and sml0007 and smr0001 and smr0006 and smr0007 and smr0008 and smr0009 and ssl2598 and ssr3451 and sll0217 and sll0219 and sll1281.
- Positive charged reaction centre of the Photosystem II (light with 680 nm is sufficient for the excitation of the one reaction center) + Second oxidation state of the cluster of manganese atoms in the Photosystem II (needed for water splitting) -> Neutral reaction centre of the Photosystem II (light with 680 nm is sufficient for the excitation of the one reaction center) + Third oxidation state of the cluster of manganese atoms in the Photosystem II (needed for water splitting) in the thylakoid membrane. PR0041, encoded by sll0258 and sll0427 and sll0849 and sll0851 and sll1194 and sll1398 and sll1418 and sll1867 and slr0906 and slr0927 and slr1181 and slr1311 and slr1645 and slr1739 and slr2034 and sml0001 and sml0002 and sml0003 and sml0005 and sml0007 and smr0001 and smr0006 and smr0007 and smr0008 and smr0009 and ssl2598 and ssr3451 and sll0217 and sll0219 and sll1281.
- Positive charged reaction centre of the Photosystem II (light with 680 nm is sufficient for the excitation of the one reaction center) + Third oxidation state of the cluster of manganese atoms in the Photosystem II (needed for water splitting) -> Neutral reaction centre of the Photosystem II (light with 680 nm is sufficient for the excitation of the one reaction center) + Fourth oxidation state of the cluster of manganese atoms in the Photosystem II (needed for water splitting) in the thylakoid membrane. PR0042, encoded by sll0258 and sll0427 and sll0849 and sll0851 and sll1194 and sll1398 and sll1418 and sll1867 and slr0906 and slr0927 and slr1181 and slr1311 and slr1645 and slr1739 and slr2034 and sml0001 and sml0002 and sml0003 and sml0005 and sml0007 and smr0001 and smr0006 and smr0007 and smr0008 and smr0009 and ssl2598 and ssr3451 and sll0217 and sll0219 and sll1281.
- Photon -> Photons with 700nm wavelength in the thylakoid membrane. PR0003, no gene assigned.
- PQ_B6_SPlastoquinone located at the stromal side of the Cytochrome-b6/f complex -> Plastoquinone-9 in the thylakoid membrane. PR0019 (EC 1.10.9.1), encoded by sll1182 and sll1316 and sll1317 and slr0342 and slr0343 and slr1185 and sml0004 and smr0003 and smr0010 and sll1796 and ssl3803.
- NADPH [cytosol] + Plastoquinone-9 [thylakoid membrane] + H2O [cytosol] + CO2 [cytosol] + 4 H+ [cytosol] -> NADP+ [cytosol] + Plastoquinol-9 [thylakoid membrane] + 4 H+ [thylakoid] + HCO3- [cytosol]. PR0006 (EC 1.6.5.3), encoded by slr1281 and sll1732 and sll0520 and sll0027 and ssr1386 and slr0844 and sll0223 and sll1733 and sll1734 and sll0522 and sll0519 and slr1291 and slr0331 and sll0521 and sll0026 and slr1279 and slr0261 and slr1280 and slr1623 and sll1262 and slr2007 and slr2009 and ssl0352 and slr1302 and ssl1690 and sll8031.
- PQ_B6_SPlastoquinone located at the stromal side of the Cytochrome-b6/f complex -> Plastoquinone-9 in the cytosolic membrane. PR0025 (EC 1.10.9.1), encoded by sll1182 and sll1316 and sll1317 and slr0342 and slr0343 and slr1185 and sml0004 and smr0003 and smr0010 and sll1796 and ssl3803.
- NADPH [cytosol] + Plastoquinone-9 [cytosolic membrane] + H2O [cytosol] + CO2 [cytosol] + 4 H+ [cytosol] -> NADP+ [cytosol] + Plastoquinol-9 [cytosolic membrane] + 4 H+ [periplasm] + HCO3- [cytosol]. PR0007 (EC 1.6.5.3), encoded by slr1281 and sll1732 and sll0520 and sll0027 and ssr1386 and slr0844 and sll0223 and sll1733 and sll1734 and sll0522 and sll0519 and slr1291 and slr0331 and sll0521 and sll0026 and slr1279 and slr0261 and slr1280 and slr1623 and sll1262 and slr2007 and slr2009 and ssl0352 and slr1302 and ssl1690 and sll8031.
- 3-Nonaprenyl-4-hydroxybenzoate + 2 H+ + 2 NADH -> 2-Methyl-6-solanyl-1,4-benzoquinol + H2O + 2 NAD+ in the cytosol. Plastoquinone biosynthesis 1, encoded by sll0936 or slr1099 or slr1300.
- Reduced FMN + Oxygen -> Dimethylbenzimidazole + D-Erythrose 4-phosphate + DialurateDialuric acid + 2 H+ in the cytosol. RI0011 (EC 1.13.11.79), encoded by slr1719 or slr0001.
- 2-(beta-D-Glucosyl)-sn-glycerolGlucosylglycerol + ADP + H+ -> ADP-glucose + Glycerol in the cytosol. SS0016, encoded by slr1670.
- Glycogen + H2O -> D-Glucose + Glycogen granule in the cytosol. ST0006 (EC 3.2.1.-), encoded by slr1857 or slr0237.
- L-Cysteine + ATP + 1-Deoxy-D-xylulose 5-phosphate + Glycine + Oxygen -> 2-(2-Carboxy-4-methylthiazol-5-yl)ethyl phosphate + Diphosphate + L-Alanine + 2 H2O2 + AMP + 2 H+ in the cytosol. TP0003, encoded by ssr0102 and slr0633 and sll0704 and slr0077 and slr0387 and sll1536.
- 0.766 L-Alanine + 0.455 L-Arginine + 0.366 L-Asparagine + 0.454 L-Aspartate + 0.09 L-Cysteine + 0.502 L-Glutamine + 0.546 L-Glutamate + 0.666 Glycine + 0.168 L-Histidine + 0.566 L-Isoleucine + 1.029 L-Leucine + 0.378 L-Lysine + 0.177 L-Methionine + 0.362 L-Phenylalanine + 0.463 L-Proline + 0.524 L-Serine + 0.496 L-Threonine + 0.14 L-Tryptophan + 0.263 L-Tyrosine + 0.608 L-Valine -> 0.985 Protein component of biomass + 9.0197 H2O in the cytosol. BM0001, no gene assigned.
- 6.16748 Glycogen -> 0.985 Glycogen component of biomass in the cytosol. Glycogen component of biomass reaction, no gene assigned.
- L-Arogenate + NADP+ -> CO2 + H+ + NADPH + L-Tyrosine in the cytosol. Arogenate dehydrogenase, encoded by slr2081.
- Cytosine + H2O + H+ -> NH3 + Uracil in the cytosol. Cytosine deaminase, encoded by slr1237.
- H+ + NADPH + Oxygen + Octadecanoyl-[acyl-carrier protein] -> 2 H2O + NADP+ + Cis-octadec-9-enoyl-[acyl-carrier protein] (n-C18 1) in the cytosol. Delta-9 desaturase, encoded by sll0541.
- 1,2-Diacyl-sn-glycerol (dihexadecanoyl, n-C16:0) + UDP-glucose -> H+ + UDP + 3-D-glucosyl-1,2-Diacylglycerol (n-C16::0) in the cytosol. UDPglucose:1,2-diacylglycerol 3-beta-D-glucosyltransferase (n-C16 0), encoded by sll1377.
- 3-D-glucosyl-1,2-Diacylglycerol (n-C16::0) <-> 1,2-Diacyl-3-beta-D-galactosyl-sn-glycerol (n-C16::0) in the cytosol. 1,2-diacylglycerol 3-beta-D-glucose epimerase(n-C16 0), encoded by sll1376.
- 0.25274 1,2-Diacyl-3-beta-D-galactosyl-sn-glycerol (n-C16::0) + 0.01471 1,2-Diacyl-3-beta-D-galactosyl-sn-glycerol (n-C16::1) + 0.00065 1,2-Diacyl-3-beta-D-galactosyl-sn-glycerol (n-C18::0) + 0.00603 1,2-Diacyl-3-beta-D-galactosyl-sn-glycerol (n-C18::1) + 0.00603 1,2-Diacyl-3-beta-D-galactosyl-sn-glycerol (n-C18::1:9) + 0.08048 1,2-Diacyl-3-beta-D-galactosyl-sn-glycerol (n-C18::2) + 0.11998 1,2-Diacyl-3-beta-D-galactosyl-sn-glycerol (n-C18::3 (6,9,12)) + 0.0006 1,2-Diacyl-3-beta-D-galactosyl-sn-glycerol (n-C18::3 (9,12,15)) + 0.00362 1,2-Diacyl-3-beta-D-galactosyl-sn-glycerol (n-C18::4) + 0.17306 Digalactosyl-diacylglycerol(n-C160::0) + 0.01278 Digalactosyl-diacylglycerol(n-C160::1) + 0.00296 Digalactosyl-diacylglycerol(n-C180::0) + 0.00387 Digalactosyl-diacylglycerol(n-C180::1) + 0.00387 Digalactosyl-diacylglycerol(n-C180::1:9) + 0.04418 Digalactosyl-diacylglycerol(n-C180::2) + 0.0961 Digalactosyl-diacylglycerol(n-C180::3 (6,9,12)) + 0.00126 Digalactosyl-diacylglycerol(n-C180::3 (9,12,15)) + 0.00521 Digalactosyl-diacylglycerol(n-C180::4) + 0.19906 Sulfoquinovosyldiacylglycerol (n-C16::0) + 0.023 Sulfoquinovosyldiacylglycerol (n-C16::1) + 0.00437 Sulfoquinovosyldiacylglycerol (n-C18::0) + 0.02557 Sulfoquinovosyldiacylglycerol (n-C18::1) + 0.02557 Sulfoquinovosyldiacylglycerol (n-C18::1:9) + 0.06797 Sulfoquinovosyldiacylglycerol (n-C18::2) + 0.00291 Sulfoquinovosyldiacylglycerol (n-C18::3 (6,9,12)) + 0.0021 Sulfoquinovosyldiacylglycerol (n-C18::3 (9,12,15)) + 0.06664 Phosphatidylglycerol (dihexadecanoyl, n-C16:0) + 0.00114 Phosphatidylglycerol (dihexadec-9-enoyl, n-C16:1) + 0.00228 Phosphatidylglycerol (dioctadecanoyl, n-C18:0) + 0.00425 Phosphatidylglycerol (dioctadec-11-enoyl, n-C18:1) + 0.00425 Phosphatidylglycerol (dioctadec-9-enoyl, n-C18 1) + 0.04319 Phosphatidylglycerol (dioctadec-9-12-dienoyl, n-C18 2) + 0.01079 Phosphatidylglycerol (dioctadec-9-12-15-trienoyl, n-C18 3) -> 0.985 Lipid component of biomass in the cytosol. BM0005, no gene assigned.
- 1,2-Diacyl-sn-glycerol (dioctadec-6-9-12-15-tetraenoyl, n-C18 4) + ATP <-> ADP + H+ + 1,2-dioctadec-6-9-12-15-tetraenoyl-sn-glycerol 3-phosphate in the cytosol. Diacylglycerol kinase (n-C18:4), encoded by slr0054.
- 1,2-Diacyl-sn-glycerol (dioctadec-6-9-12-trienoyl, n-C18 3) + ATP <-> ADP + H+ + 1,2-dioctadec-6-9-12-trienoyl-sn-glycerol 3-phosphate in the cytosol. Diacylglycerol kinase (n-C18:3 6 9 12), encoded by slr0054.
- 1,2-Diacyl-sn-glycerol (dihexadec-9-enoyl, n-C16:1) + UDP-glucose -> H+ + UDP + 3-D-glucosyl-1,2-Diacylglycerol (n-C16::1) in the cytosol. UDPglucose:1,2-diacylglycerol 3-beta-D-glucosyltransferase (n-C16 1), encoded by sll1377.
- 3-D-glucosyl-1,2-Diacylglycerol (n-C16::1) <-> 1,2-Diacyl-3-beta-D-galactosyl-sn-glycerol (n-C16::1) in the cytosol. 1,2-diacylglycerol 3-beta-D-glucose epimerase(n-C16 1), encoded by sll1376.
- 2 1,2-Diacyl-3-beta-D-galactosyl-sn-glycerol (n-C16::1) -> 1,2-Diacyl-sn-glycerol (dihexadec-9-enoyl, n-C16:1) + Digalactosyl-diacylglycerol(n-C160::1) in the cytosol. 3-beta-D-Galactosyl-1,2-diacylglycerol mono-beta-D-galactosyldiacyl glycerol beta-D-galactosyltransferase (n-C16 1), encoded by slr1508.
- 1,2-Diacyl-sn-glycerol (dioctadecanoyl, n-C18:0) + UDP-glucose -> H+ + UDP + 3-D-glucosyl-1,2-Diacylglycerol (n-C18::0) in the cytosol. UDPglucose:1,2-diacylglycerol 3-beta-D-glucosyltransferase (n-C18 0), encoded by sll1377.
- 3-D-glucosyl-1,2-Diacylglycerol (n-C18::0) <-> 1,2-Diacyl-3-beta-D-galactosyl-sn-glycerol (n-C18::0) in the cytosol. 1,2-diacylglycerol 3-beta-D-glucose epimerase(n-C18 0), encoded by sll1376.
- 2 1,2-Diacyl-3-beta-D-galactosyl-sn-glycerol (n-C18::0) -> 1,2-Diacyl-sn-glycerol (dioctadecanoyl, n-C18:0) + Digalactosyl-diacylglycerol(n-C180::0) in the cytosol. 3-beta-D-Galactosyl-1,2-diacylglycerol mono-beta-D-galactosyldiacyl glycerol beta-D-galactosyltransferase (n-C18 0), encoded by slr1508.
- 1,2-Diacyl-sn-glycerol (dioctadec-11-enoyl, n-C18:1) + UDP-glucose -> H+ + UDP + 3-D-glucosyl-1,2-Diacylglycerol (n-C18::1) in the cytosol. UDPglucose:1,2-diacylglycerol 3-beta-D-glucosyltransferase (n-C18 1), encoded by sll1377.
- 3-D-glucosyl-1,2-Diacylglycerol (n-C18::1) <-> 1,2-Diacyl-3-beta-D-galactosyl-sn-glycerol (n-C18::1) in the cytosol. 1,2-diacylglycerol 3-beta-D-glucose epimerase(n-C18 1), encoded by sll1376.
- 2 1,2-Diacyl-3-beta-D-galactosyl-sn-glycerol (n-C18::1) -> 1,2-Diacyl-sn-glycerol (dioctadec-11-enoyl, n-C18:1) + Digalactosyl-diacylglycerol(n-C180::1) in the cytosol. 3-beta-D-Galactosyl-1,2-diacylglycerol mono-beta-D-galactosyldiacyl glycerol beta-D-galactosyltransferase (n-C18 1), encoded by slr1508.
- UDP-glucose + 1,2-Diacyl-sn-glycerol (dioctadec-9-enoyl, n-C18 1) -> H+ + UDP + 3-D-glucosyl-1,2-Diacylglycerol (n-C18::1:9) in the cytosol. UDPglucose:1,2-diacylglycerol 3-beta-D-glucosyltransferase (n-C18 1), encoded by sll1377.
- 3-D-glucosyl-1,2-Diacylglycerol (n-C18::1:9) <-> 1,2-Diacyl-3-beta-D-galactosyl-sn-glycerol (n-C18::1:9) in the cytosol. 1,2-diacylglycerol 3-beta-D-glucose epimerase(n-C18 1), encoded by sll1376.
- 2 1,2-Diacyl-3-beta-D-galactosyl-sn-glycerol (n-C18::1:9) -> 1,2-Diacyl-sn-glycerol (dioctadec-9-enoyl, n-C18 1) + Digalactosyl-diacylglycerol(n-C180::1:9) in the cytosol. 3-beta-D-Galactosyl-1,2-diacylglycerol mono-beta-D-galactosyldiacyl glycerol beta-D-galactosyltransferase (n-C18 1), encoded by slr1508.
- UDP-glucose + 1,2-Diacyl-sn-glycerol (dioctadec-9-12-dienoyl, n-C18 2) -> H+ + UDP + 3-D-glucosyl-1,2-Diacylglycerol (n-C18::2) in the cytosol. UDPglucose:1,2-diacylglycerol 3-beta-D-glucosyltransferase (n-C18 2), encoded by sll1377.
- 3-D-glucosyl-1,2-Diacylglycerol (n-C18::2) <-> 1,2-Diacyl-3-beta-D-galactosyl-sn-glycerol (n-C18::2) in the cytosol. 1,2-diacylglycerol 3-beta-D-glucose epimerase(n-C18 2), encoded by sll1376.
- 2 1,2-Diacyl-3-beta-D-galactosyl-sn-glycerol (n-C18::2) -> 1,2-Diacyl-sn-glycerol (dioctadec-9-12-dienoyl, n-C18 2) + Digalactosyl-diacylglycerol(n-C180::2) in the cytosol. 3-beta-D-Galactosyl-1,2-diacylglycerol mono-beta-D-galactosyldiacyl glycerol beta-D-galactosyltransferase (n-C18 2), encoded by slr1508.
- UDP-glucose + 1,2-Diacyl-sn-glycerol (dioctadec-6-9-12-15-tetraenoyl, n-C18 4) -> H+ + UDP + 3-D-glucosyl-1,2-Diacylglycerol (n-C18::4) in the cytosol. UDPglucose:1,2-diacylglycerol 3-beta-D-glucosyltransferase (n-C18 4), encoded by sll1377.
- 3-D-glucosyl-1,2-Diacylglycerol (n-C18::4) <-> 1,2-Diacyl-3-beta-D-galactosyl-sn-glycerol (n-C18::4) in the cytosol. 1,2-diacylglycerol 3-beta-D-glucose epimerase(n-C18 4), encoded by sll1376.
- 2 1,2-Diacyl-3-beta-D-galactosyl-sn-glycerol (n-C18::4) -> 1,2-Diacyl-sn-glycerol (dioctadec-6-9-12-15-tetraenoyl, n-C18 4) + Digalactosyl-diacylglycerol(n-C180::4) in the cytosol. 3-beta-D-Galactosyl-1,2-diacylglycerol mono-beta-D-galactosyldiacyl glycerol beta-D-galactosyltransferase (n-C18 4), encoded by slr1508.
- UDP-glucose + 1,2-Diacyl-sn-glycerol (dioctadec-9-12-15-trienoyl, n-C18 3) -> H+ + UDP + 3-D-glucosyl-1,2-Diacylglycerol (n-C18::3 (9,12,15)) in the cytosol. UDPglucose:1,2-diacylglycerol 3-beta-D-glucosyltransferase (n-C18 3), encoded by sll1377.
- 3-D-glucosyl-1,2-Diacylglycerol (n-C18::3 (9,12,15)) <-> 1,2-Diacyl-3-beta-D-galactosyl-sn-glycerol (n-C18::3 (9,12,15)) in the cytosol. 1,2-diacylglycerol 3-beta-D-glucose epimerase(n-C18 3), encoded by sll1376.
- 2 1,2-Diacyl-3-beta-D-galactosyl-sn-glycerol (n-C18::3 (9,12,15)) -> 1,2-Diacyl-sn-glycerol (dioctadec-9-12-15-trienoyl, n-C18 3) + Digalactosyl-diacylglycerol(n-C180::3 (9,12,15)) in the cytosol. 3-beta-D-Galactosyl-1,2-diacylglycerol mono-beta-D-galactosyldiacyl glycerol beta-D-galactosyltransferase (n-C18 3), encoded by slr1508.
- UDP-glucose + 1,2-Diacyl-sn-glycerol (dioctadec-6-9-12-trienoyl, n-C18 3) -> H+ + UDP + 3-D-glucosyl-1,2-Diacylglycerol (n-C18::3 (6,9,12)) in the cytosol. UDPglucose:1,2-diacylglycerol 3-beta-D-glucosyltransferase (n-C18 3), encoded by sll1377.
- 3-D-glucosyl-1,2-Diacylglycerol (n-C18::3 (6,9,12)) <-> 1,2-Diacyl-3-beta-D-galactosyl-sn-glycerol (n-C18::3 (6,9,12)) in the cytosol. 1,2-diacylglycerol 3-beta-D-glucose epimerase(n-C18 3), encoded by sll1376.
- 2 1,2-Diacyl-3-beta-D-galactosyl-sn-glycerol (n-C18::3 (6,9,12)) -> 1,2-Diacyl-sn-glycerol (dioctadec-6-9-12-trienoyl, n-C18 3) + Digalactosyl-diacylglycerol(n-C180::3 (6,9,12)) in the cytosol. 3-beta-D-Galactosyl-1,2-diacylglycerol mono-beta-D-galactosyldiacyl glycerol beta-D-galactosyltransferase (n-C18 3), encoded by slr1508.

Genes: slr0088, slr0749, slr0750, slr0772, sll1682, slr0990, slr1238, sll1184, sll1875, sll0541, slr1350, sll0262, sll1441, slr1281, sll1732, sll0520, sll0027, ssr1386, slr0844, sll0223, sll1733, sll1734, sll0522, sll0519, slr1291, slr0331, sll0521, sll0026, slr1279, slr0261, slr1280, slr1623, sll1262, slr2007, slr2009, ssl0352, slr1302, ssl1690, sll8031, sll1182, sll1316, sll1317, slr0342, slr0343, slr1185, sml0004, smr0003, smr0010, sll1796, ssl3803, sll0554, ssr0330, sll0258, sll0427, sll0849, sll0851, sll1194, sll1398, sll1418, sll1867, slr0906, slr0927, slr1181, slr1311, slr1645, slr1739, slr2034, sml0001, sml0002, sml0003, sml0005, sml0007, smr0001, smr0006, smr0007, smr0008, smr0009, ssl2598, ssr3451, sll0217, sll0219, sll1281, sll0936, slr1099, slr1300, slr1719, slr0001, slr1670, slr1857, slr0237, ssr0102, slr0633, sll0704, slr0077, slr0387, sll1536, slr2081, slr1237, sll1848, sll1752, slr2060, slr0054, sll1377, sll1376, slr1508